# De Novo Triacylglycerol Biosynthesis TG(a-21:0/i-20:0/17:0) (SMP0038625, PW039529)

Organism: Homo sapiens
Category: Metabolic

## Summary
A triglyceride (TG, triacylglycerol, TAG, or triacylglyceride) is an ester derived from glycerol and three fatty acids. Triglycerides are the main constituents of body fat in humans and other animals, as well as vegetable fat. They are also present in the blood to enable the bidirectional transference of adipose fat and blood glucose from the liver, and are a major component of human skin oils. (Wikipedia) De novo biosynthesis of triglycerides is also known as the phosphatidic acid pathway, and it is mainly associated with the liver and adipose tissue. All membrane-localized enzymes are coloured dark green in the image. First, dihydroxyacetone phosphate (or glycerone phosphate) from glycolysis is used by the cytosolic enzyme glycerol-3-phosphate dehydrogenase [NAD(+)] to synthesize sn-glycerol 3-phosphate. Second, the mitochondrial outer membrane enzyme glycerol-3-phosphate acyltransferase esterifies an acyl-group to the sn-1 position of sn-glycerol 3-phosphate to form 1-acyl-sn-glycerol 3-phosphate (lysophosphatidic acid or LPA). The next three steps are localized to the endoplasmic reticulum membrane. The enzyme 1-acyl-sn-glycerol-3-phosphate acyltransferase converts LPA into phosphatidic acid (1,2-diacyl-sn-glycerol 3-phosphate) by esterifying an acyl-group to the sn-2 position of the glycerol backbone. Next, magnesium-dependent phosphatidate phosphatase catalyzes the conversion of phosphatidic acid into diacylglycerol. Last, the enzyme diacylglycerol O-acyltransferase synthesizes triacylglycerol from diacylglycerol and a fatty acyl-CoA.

## Reactions and transport
1. NADH + Dihydroxyacetone phosphate + Hydrogen Ion => NAD + Glycerol 3-phosphate; enzyme: Glycerol-3-phosphate dehydrogenase [NAD(+)], cytoplasmic (GPD1)
2. Anteisoheneicosanoyl-CoA + Glycerol 3-phosphate => Coenzyme A + LPA(a-21:0/0:0); enzyme: Glycerol-3-phosphate acyltransferase 1, mitochondrial (GPAM)
3. LPA(a-21:0/0:0) + Isoeicosanoyl-CoA => Coenzyme A + PA(a-21:0/i-20:0); enzyme: 1-acyl-sn-glycerol-3-phosphate acyltransferase alpha (AGPAT1)
4. Water + PA(a-21:0/i-20:0) => DG(a-21:0/i-20:0/0:0) + Phosphate; enzyme: Phosphatidate phosphatase LPIN1 (LPIN1)
5. DG(a-21:0/i-20:0/0:0) + Heptadecanoyl-CoA => Coenzyme A + TG(a-21:0/i-20:0/17:0); enzyme: Diacylglycerol O-acyltransferase 1 (DGAT1)

## Linked pathways
Glycolysis via Dihydroxyacetone phosphate

## Proteins
Glycerol-3-phosphate acyltransferase 1, mitochondrial (GPAM, Q9HCL2); Glycerol-3-phosphate dehydrogenase [NAD(+)], cytoplasmic (GPD1, P21695); 1-acyl-sn-glycerol-3-phosphate acyltransferase alpha (AGPAT1, Q99943); Diacylglycerol O-acyltransferase 1 (DGAT1, O75907); Phosphatidate phosphatase LPIN1 (LPIN1, Q14693)

## Metabolites
Anteisoheneicosanoyl-CoA; Coenzyme A; DG(a-21:0/i-20:0/0:0); Dihydroxyacetone phosphate; Glycerol 3-phosphate; Heptadecanoyl-CoA; Hydrogen Ion; Isoeicosanoyl-CoA; LPA(a-21:0/0:0); NAD; NADH; PA(a-21:0/i-20:0); Phosphate; TG(a-21:0/i-20:0/17:0); Water

## References
PMID 18238778, PMID 21873652, PMID 16214399, PMID 8944226, PMID 24549054, PMID 7772607, PMID 14702039, PMID 17974005